Aminosugar metabolism in an organism or community that the file does not name
Subsystem of Skeletal Muscle ['T1(81446)'] (ACabbia/tissueModels-distance), a genome-scale metabolic model of an organism or community that the file does not name. It holds 16 reactions and 19 genes.
The model file names no subsystems; reactions are grouped by the subsystem or pathway that their identifiers have in BiGG, VMH, KEGG or MetaCyc, so a group may be only a fragment of its pathway.

reaction | equation | compartment | EC | gene rule | PMID
N-acetylgalactosamine kinase | N-acetyl-D-galactosamine + ATP(4-) => N-acetyl-D-galactosamine 1-phosphate + ADP(3-) + proton | cytoplasm | 2.7.1.157, 2.7.1.162 | - | -
N-acetylgalactosamine kinase (ITP) | N-acetyl-D-galactosamine + ITP(3-) => N-acetyl-D-galactosamine 1-phosphate + proton + IDP(3-) | cytoplasm | - | - | -
N-acetylglucosamine 2-epimerase | aldehydo-N-acetyl-D-glucosamine <=> aldehydo-N-acetyl-D-mannosamine | cytoplasm | 5.1.3.8 | HGNC:9959 | -
N-Acetylneuraminate 9-phosphate pyruvate-lyase (pyruvate-phosphorylating) | N-acetyl-D-mannosamine 6-phosphate(2-) + water + phosphoenolpyruvate => N-acetylneuraminic acid 9-phosphate + hydrogenphosphate | cytoplasm | 2.5.1.57 | HGNC:19237 | -
N-Acetylneuraminate 9-phosphate phosphohydrolase | N-acetylneuraminic acid 9-phosphate + water => N-acetylneuraminate + hydrogenphosphate | cytoplasm | 3.1.3.29 | HGNC:124 or HGNC:16140 or HGNC:29609 | -
CMP sialic acid synthase | N-acetylneuraminate + CTP(4-) => CMP-N-acetyl-beta-neuraminate(2-) + diphosphate(3-) | cytoplasm | - | HGNC:18290 | -
CMP sialic acid synthase, nuclear | N-acetylneuraminate + CTP(4-) => CMP-N-acetyl-beta-neuraminate(2-) + diphosphate(3-) | nucleus | 2.7.7.43 | HGNC:18290 | -
hexokinase (D-glucosamine:ATP) | ATP(4-) + D-glucosamine => ADP(3-) + D-glucosamine 6-phosphate + proton | cytoplasm | 2.7.1.1, 2.7.1.8 | HGNC:23302 or HGNC:4195 or HGNC:4922 or HGNC:4923 or HGNC:4925 | -
N-acetylglucosamine-6-phosphate synthase | acetyl-CoA(4-) + D-glucosamine 6-phosphate => N-acetyl-D-glucosamine 6-phosphate(2-) + coenzyme A(4-) + proton | cytoplasm | - | HGNC:19980 | -
UDP-N-acetyl-D-glucosamine 2-epimerase Aminosugars metabolism EC:5.1.3.14 | water + UDP-N-acetyl-alpha-D-glucosamine(2-) => aldehydo-N-acetyl-D-mannosamine + proton + UDP(3-) | endoplasmic reticulum | 3.2.1.183, 5.1.3.14, 5.1.3.7 | HGNC:23657 | -
Glycolysis / Glyconeogenesis EC:2.7.1.1 | D-glucosamine + ITP(3-) => D-glucosamine 6-phosphate + proton + IDP(3-) | cytoplasm | 2.7.1.1 | HGNC:4922 or HGNC:4923 or HGNC:4925 | -
Glycolysis / Glyconeogenesis EC:2.7.1.1 | dATP(4-) + D-glucosamine => dADP(3-) + D-glucosamine 6-phosphate + proton | cytoplasm | 2.7.1.1 | HGNC:4922 or HGNC:4923 or HGNC:4925 | -
GDP-L-fucose:NADP+ 4-oxidoreductase (3,5-epimerizing) Fructose and mannose metabolism EC:1.1.1.271 | GDP-4-dehydro-6-deoxy-alpha-D-mannose(2-) + proton + NADH(2-) => GDP-L-fucose(2-) + NAD(1-) | cytoplasm | 1.1.1.271 | HGNC:12390 | -
EC:3.2.1.14 | 2 chitin + water => 3 N,N'-diacetylchitobiose | extracellular space | - | HGNC:17432 or HGNC:1936 | -
Transport reaction | N,N'-diacetylchitobiose [extracellular space] => N,N'-diacetylchitobiose [lysosome] | several | - | - | -
beta-N-acetylhexosaminidase Aminosugars metabolism EC:3.2.1.52 | N,N'-diacetylchitobiose + water => 2 aldehydo-N-acetyl-D-glucosamine | lysosome | 3.2.1.52 | HGNC:4878 and HGNC:4879 and HGNC:7056 | -

Genes: HGNC:9959, HGNC:19980, HGNC:19237, HGNC:124, HGNC:16140, HGNC:29609, HGNC:18290, HGNC:23302, HGNC:4195, HGNC:4922, HGNC:4923, HGNC:4925, HGNC:4878, HGNC:4879, HGNC:7056, HGNC:23657, HGNC:12390, HGNC:17432, HGNC:1936